TBepi3475_SEED_model (celawson87/reverseEcology): Arginine and proline metabolism
Organism: an organism or community that the file does not name
9 reactions and 10 genes.
The model file names no subsystems; reactions are grouped by the subsystem or pathway that their identifiers have in BiGG, VMH, KEGG or MetaCyc, so a group may be only a fragment of its pathway.

reaction | equation | compartment | EC | gene rule | PMID
L-Glutamate-5-semialdehyde:NADP+ 5-oxidoreductase (phosphorylationg) | L-Glutamyl 5-phosphate + NADPH → L-Glutamate5-semialdehyde + NADP + Phosphate | cytosol_0 | 1.2.1.41 | TBepi3475_CDS_517 | -
L-glutamate 5-semialdehyde dehydratase (spontaneous) | L-Glutamate5-semialdehyde → H+ + H2O + 1-Pyrroline-5-carboxylate | cytosol_0 | - | unknown gene | -
4-Aminobutyraldehyde:NAD+ oxidoreductase | 4-Aminobutanal + NADP + H2O → 2 H+ + GABA + NADPH | cytosol_0 | 1.2.1.3 | TBepi3475_CDS_16 or TBepi3475_CDS_891 or TBepi3475_CDS_109 | -
Acetyl-CoA:L-glutamate N-acetyltransferase | L-Glutamate + Acetyl-CoA → H+ + N-Acetyl-L-glutamate + CoA | cytosol_0 | 2.3.1.1 | TBepi3475_CDS_226 or TBepi3475_CDS_15 | -
N2-Acetyl-L-ornithine:L-glutamate N-acetyltransferase | L-Glutamate + N-Acetylornithine ⇌ Ornithine + N-Acetyl-L-glutamate | cytosol_0 | 2.3.1.35 | TBepi3475_CDS_15 | -
Carbamoyl-phosphate:L-ornithine carbamoyltransferase | Ornithine + Carbamoylphosphate → 2 H+ + Phosphate + Citrulline | cytosol_0 | 2.1.3.3 | TBepi3475_CDS_529 | -
N-Acetyl-L-glutamate-5-semialdehyde:NADP+ 5-oxidoreductase | n-acetylglutamyl-phosphate + NADPH → NADP + 2-Acetamido-5-oxopentanoate + Phosphate | cytosol_0 | 1.2.1.38 | TBepi3475_CDS_14 | -
4-aminobutanal:NAD+ 1-oxidoreductase | 4-Aminobutanal + H2O + NAD → 2 H+ + NADH + GABA | cytosol_0 | 1.2.1.3 | TBepi3475_CDS_322 or (TBepi3475_CDS_16 or TBepi3475_CDS_891 or TBepi3475_CDS_109) | -
Agmatine amidinohydrolase | H2O + Agmatine → Putrescine + Urea | cytosol_0 | 3.5.3.11 | TBepi3475_CDS_606 | -

Genes: TBepi3475_CDS_517, TBepi3475_CDS_16, TBepi3475_CDS_891, TBepi3475_CDS_109, TBepi3475_CDS_226, TBepi3475_CDS_15, TBepi3475_CDS_14, TBepi3475_CDS_322, TBepi3475_CDS_529, TBepi3475_CDS_606